One subsystem of EMBL GEMs Mycoplasma columbinum ATCC 29257, a genome-scale metabolic model of Mycoplasma columbinum ATCC 29257: 51 reactions and 16 genes.
The model file names no subsystems; reactions are grouped by the subsystem or pathway that their identifiers have in BiGG, VMH, KEGG or MetaCyc, so a group may be only a fragment of its pathway.

reaction | equation | compartment | EC | gene rule | PMID
Adenylate kinase | AMP + ATP <=> 2 ADP | cytosol | 2.7.4.3 | WP_029892103.1 | -
Adentylate kinase (ITP) | AMP + ITP <=> ADP + IDP | cytosol | - | - | -
CMP nucleosidase | CMP + H2O => Cytosine + Alpha-D-Ribose 5-phosphate | cytosol | 3.2.2.10 | - | -
Cytidine deaminase | Cytidine + H+ + H2O => Ammonium + Uridine | cytosol | 3.5.4.5 | WP_006608321.1 | -
Pyrimidine-nucleoside phosphorylase (uracil) | Phosphate + Uridine <=> Alpha-D-Ribose 1-phosphate + Uracil | cytosol | 2.4.2.3 | WP_029891743.1 | -
Purine-nucleoside phosphorylase (Adenosine) | Adenosine + Phosphate <=> Adenine + Alpha-D-Ribose 1-phosphate | cytosol | 2.4.2.1 | WP_006608644.1 | -
Adenine phosphoribosyltransferase | Adenine + 5-Phospho-alpha-D-ribose 1-diphosphate => AMP + Diphosphate | cytosol | 2.4.2.8 | WP_029892010.1 | -
Purine-nucleoside phosphorylase (Deoxyadenosine) | Deoxyadenosine + Phosphate <=> 2-Deoxy-D-ribose 1-phosphate + Adenine | cytosol | 2.4.2.1 | WP_006608644.1 | -
Deoxyuridine phosphorylase | Deoxyuridine + Phosphate <=> 2-Deoxy-D-ribose 1-phosphate + Uracil | cytosol | 2.4.2.4 | WP_006608644.1 or WP_029891743.1 | -
Purine-nucleoside phosphorylase (Deoxyguanosine) | Deoxyguanosine + Phosphate <=> 2-Deoxy-D-ribose 1-phosphate + Guanine | cytosol | 2.4.2.4 | WP_006608644.1 | -
Purine-nucleoside phosphorylase (Deoxyinosine) | Deoxyinosine + Phosphate <=> 2-Deoxy-D-ribose 1-phosphate + Hypoxanthine | cytosol | 2.4.2.4 | WP_006608644.1 | -
Thymidine phosphorylase | Phosphate + Thymidine <=> 2-Deoxy-D-ribose 1-phosphate + Thymine | cytosol | 2.4.2.4 | WP_029891743.1 | -
Hypoxanthine phosphoribosyltransferase (Hypoxanthine) | Hypoxanthine + 5-Phospho-alpha-D-ribose 1-diphosphate => IMP + Diphosphate | cytosol | 2.4.2.8 | WP_029892061.1 | -
Purine-nucleoside phosphorylase (Inosine) | Inosine + Phosphate <=> Hypoxanthine + Alpha-D-Ribose 1-phosphate | cytosol | 2.4.2.15 | WP_006608644.1 | -
Purine-nucleoside phosphorylase (Guanosine) | Guanosine + Phosphate <=> Guanine + Alpha-D-Ribose 1-phosphate | cytosol | 2.4.2.15 | WP_006608644.1 | -
Guanine phosphoribosyltransferase | Guanine + 5-Phospho-alpha-D-ribose 1-diphosphate => GMP + Diphosphate | cytosol | 2.4.2.8 | WP_029892010.1 or WP_029892061.1 | -
Guanylate kinase (GMP:ATP) | ATP + GMP <=> ADP + GDP | cytosol | 2.7.4.8 | WP_029891904.1 | -
Purine-nucleoside phosphorylase (Xanthosine) | Phosphate + Xanthosine <=> Alpha-D-Ribose 1-phosphate + Xanthine | cytosol | 2.4.2.1 | WP_006608644.1 | -
Uracil phosphoribosyltransferase | 5-Phospho-alpha-D-ribose 1-diphosphate + Uracil => Diphosphate + UMP | cytosol | 2.4.2.9 | WP_006608659.1 | -
UMP kinase | ATP + UMP <=> ADP + UDP | cytosol | 2.7.4.4 | WP_006608432.1 or WP_029891978.1 | -
Cytidylate kinase (CMP) | ATP + CMP <=> ADP + CDP | cytosol | 2.7.4.25 | WP_029891978.1 | -
Ribonucleoside-diphosphate reductase (CDP) | CDP + Reduced thioredoxin => DCDP + H2O + Oxidized thioredoxin | cytosol | 1.17.4.1 | WP_029891855.1 | -
Cytidylate kinase (dCMP) | ATP + DCMP <=> ADP + DCDP | cytosol | 2.7.4.25 | WP_029891978.1 | -
Deoxyadenylate kinase | ATP + DAMP <=> ADP + DADP | cytosol | 2.7.4.3 | WP_029892103.1 | -
Deoxyguanylate kinase (dGMP:ATP) | ATP + DGMP <=> ADP + DGDP | cytosol | 2.7.4.8 | WP_029891904.1 | -
Nucleoside-diphosphate kinase (ATP:dGDP) | ATP + DGDP <=> ADP + DGTP | cytosol | 2.7.4.6 | - | -
Deoxyuridine kinase (ATP:Deoxyuridine) | ATP + Deoxyuridine => ADP + DUMP + H+ | cytosol | 2.7.1.21 | WP_006608853.1 | -
Thymidylate synthase | DUMP + 5,10-Methylenetetrahydrofolate => 7,8-Dihydrofolate + DTMP | cytosol | 2.1.1.45 | - | -
DTMP kinase | ATP + DTMP <=> ADP + DTDP | cytosol | 2.7.4.9 | WP_029891796.1 | -
Nucleoside-diphosphate kinase (ATP:dTDP) | ATP + DTDP <=> ADP + DTTP | cytosol | 2.7.4.6 | - | -
5'-nucleotidase (dTMP) | DTMP + H2O => Phosphate + Thymidine | cytosol | 3.1.3.89 | - | -
Thymidine kinase (ATP:thymidine) | ATP + Thymidine => ADP + DTMP + H+ | cytosol | 2.7.1.21 | WP_006608853.1 | -
Uridylate kinase (dUMP) | ATP + DUMP <=> ADP + DUDP | cytosol | 2.7.4.9 | WP_006608432.1 or WP_029891796.1 or WP_029891978.1 | -
Nucleoside-diphosphate kinase (ATP:dUDP) | ATP + DUDP <=> ADP + DUTP | cytosol | 2.7.4.6 | - | -
Nucleoside-diphosphate kinase (ATP:GDP) | ATP + GDP <=> ADP + GTP | cytosol | 2.7.4.6 | - | -
Nucleoside-diphosphate kinase (ATP:UDP) | ATP + UDP <=> ADP + UTP | cytosol | 2.7.4.6 | - | -
Ribonucleoside triphosphate reductase  UTP | Reduced thioredoxin + UTP => DUTP + H2O + Oxidized thioredoxin | cytosol | 1.17.4.2 | WP_029891855.1 | -
Nicotinate-nucleotide adenylyltransferase | ATP + H+ + Nicotinate D-ribonucleotide <=> Deamino-NAD+ + Diphosphate | cytosol | 2.7.7.18 | WP_029892076.1 | -
5'-nucleotidase (dCMP) | DCMP + H2O => Deoxycytidine + Phosphate | cytosol | 3.1.3.89 | - | -
5'-nucleotidase (AMP) | AMP + H2O => Adenosine + Phosphate | cytosol | 3.1.3.5 | - | -
Adenosine kinase | Adenosine + ATP => ADP + AMP + H+ | cytosol | 2.7.1.74 | WP_006608555.1 | -
Nucleoside-triphosphatase (ITP) | H2O + ITP => H+ + IDP + Phosphate | cytosol | 3.6.1.5 | WP_029891901.1 | -
Nucleoside-triphosphatase (GTP) | GTP + H2O => GDP + H+ + Phosphate | cytosol | 3.6.5.6 | WP_029891901.1 | -
Nucleoside-triphosphatase (CTP) | CTP + H2O => CDP + H+ + Phosphate | cytosol | 3.6.1.5 | WP_029891901.1 | -
Ribonucleoside-diphosphate reductase (ADP) | ADP + Reduced thioredoxin => DADP + H2O + Oxidized thioredoxin | cytosol | 1.17.4.1 | WP_029891855.1 | -
Ribonucleoside-diphosphate reductase (GDP) | GDP + Reduced thioredoxin => DGDP + H2O + Oxidized thioredoxin | cytosol | 1.17.4.1 | WP_029891855.1 | -
Ribonucleoside-diphosphate reductase (UDP) | Reduced thioredoxin + UDP => DUDP + H2O + Oxidized thioredoxin | cytosol | 1.17.4.1 | WP_029891855.1 | -
Ribonucleoside triphosphate reductase  ATP | ATP + Reduced thioredoxin => DATP + H2O + Oxidized thioredoxin | cytosol | 1.17.4.2 | WP_029891855.1 | -
Ribonucleoside triphosphate reductase  GTP | GTP + Reduced thioredoxin => DGTP + H2O + Oxidized thioredoxin | cytosol | 1.17.4.2 | WP_029891855.1 | -
Ribonucleoside triphosphate reductase  CTP | CTP + Reduced thioredoxin => DCTP + H2O + Oxidized thioredoxin | cytosol | 1.17.4.2 | WP_029891855.1 | -
Xanthosine hydrolase | H2O + Xanthosine => D-Ribose + Xanthine | cytosol | 3.2.2.1 | - | -

Subsystem: Nucleotide Salvage Pathway